Path2Models BMID000000140516: Glutathione metabolism
Organism: Cellvibrio gilvus (strain ATCC 13127 / NRRL B-14078)
5 reactions and 7 genes.
The model assigns no subsystems; reactions are grouped by the KEGG pathway of their KEGG reaction, so a group may be only a fragment of its pathway. Arrows are two-way because the pipeline did not curate directions.

1. 6-phospho-D-gluconate:NADP+ 2-oxidoreductase (decarboxylating), EC 1.1.1.-, 1.1.1.44
   CO(2) + D-ribulose 5-phosphate(2-) + NADPH <-> 6-phosphonatooxy-D-gluconate + NADP(+)  (intracellular)
   Genes: Celgi_0003 or Celgi_1489

2. D-glucose-6-phosphate:NADP+ 1-oxidoreductase, EC 1.1.1.49
   H(+) + 6-O-phosphono-D-glucono-1,5-lactone + NADPH <-> NADP(+) + beta-D-glucose 6-phosphate(2-)  (intracellular)
   Genes: Celgi_1649

3. Isocitrate:NADP+ oxidoreductase (decarboxylating), EC 1.1.1.42
   CO(2) + 2-oxoglutarate + NADPH <-> NADP(+) + isocitrate(3-)  (intracellular)
   Genes: Celgi_0932

4. R04951, EC 3.4.11.1, 3.4.11.2, 3.4.11.23, 3.4.13.-
   H2O + R-S-Cysteinylglycine <-> S-alkyl-L-cysteine + glycine  (intracellular)
   Genes: Celgi_2200 or Celgi_1400 or Celgi_2536

5. L-cysteinylglycine dipeptidase, EC 3.4.11.1, 3.4.11.2, 3.4.11.23, 3.4.13.-, 3.4.13.18, 3.4.13.3
   H2O + L-cysteinylglycine <-> glycine + L-cysteine zwitterion  (intracellular)
   Genes: Celgi_2200 or Celgi_1400 or Celgi_2536

Genes: Celgi_0003, Celgi_1489, Celgi_1649, Celgi_2200, Celgi_1400, Celgi_2536, Celgi_0932